E3R09 (sirno/niche_expansion_data): Glutamate metabolism
Organism: an organism or community that the file does not name
8 reactions and 12 genes.
The model file names no subsystems; reactions are grouped by the subsystem or pathway that their identifiers have in BiGG, VMH, KEGG or MetaCyc, so a group may be only a fragment of its pathway.

1. Glutaminase, EC 6.3.5.5
   L-Glutamine + H2O => L-Glutamate + Ammonium  (periplasm)
   Genes: SEED_fig_6666666_289261_peg_2289

2. Glutamine synthetase, EC 6.3.1.2
   ATP + L-Glutamate + Ammonium => ADP + L-Glutamine + H+ + Phosphate  (cytosol)
   Genes: SEED_fig_6666666_289261_peg_112 or SEED_fig_6666666_289261_peg_113

3. Glutaminase, EC 6.3.5.5
   L-Glutamine + H2O => L-Glutamate + Ammonium  (cytosol)
   Genes: SEED_fig_6666666_289261_peg_648

4. Glutamate Decarboxylase, EC 4.1.1.15
   L-Glutamate + H+ => 4-Aminobutanoate + CO2  (cytosol)
   Genes: SEED_fig_6666666_289261_peg_477

5. Glutamate dehydrogenase  NAD, EC 1.4.1.4
   L-Glutamate + H2O + NAD+ => 2-Oxoglutarate + H+ + NADH + Ammonium  (cytosol)
   Genes: SEED_fig_6666666_289261_peg_1715 or SEED_fig_6666666_289261_peg_332

6. Glutamate dehydrogenase (NADP), EC 1.4.1.4
   L-Glutamate + H2O + NADP+ <=> 2-Oxoglutarate + H+ + NADPH + Ammonium  (cytosol)
   Genes: SEED_fig_6666666_289261_peg_1715 or SEED_fig_6666666_289261_peg_818

7. Glutamate synthase  NADH2, EC 1.4.1.14
   2-Oxoglutarate + L-Glutamine + H+ + NADH => 2 L-Glutamate + NAD+  (cytosol)
   Genes: SEED_fig_6666666_289261_peg_343 or SEED_fig_6666666_289261_peg_418 or SEED_fig_6666666_289261_peg_466

8. Glutamate synthase (NADPH), EC 1.4.1.13
   2-Oxoglutarate + L-Glutamine + H+ + NADPH => 2 L-Glutamate + NADP+  (cytosol)
   Genes: SEED_fig_6666666_289261_peg_419 or (SEED_fig_6666666_289261_peg_418 and SEED_fig_6666666_289261_peg_419)

Genes: SEED_fig_6666666_289261_peg_112, SEED_fig_6666666_289261_peg_113, SEED_fig_6666666_289261_peg_477, SEED_fig_6666666_289261_peg_1715, SEED_fig_6666666_289261_peg_332, SEED_fig_6666666_289261_peg_818, SEED_fig_6666666_289261_peg_648, SEED_fig_6666666_289261_peg_2289, SEED_fig_6666666_289261_peg_343, SEED_fig_6666666_289261_peg_418, SEED_fig_6666666_289261_peg_466, SEED_fig_6666666_289261_peg_419